A KEGG organism pathway
Organism: Caulobacter segnis (Prokaryotes > Bacteria > Alphaproteobacteria > Caulobacter) (part 1 of 8)
Derived from the reference map by orthology, which does not show that the pathway is active here.

Reaction sequence 1
(1) Acetyl-[acyl-carrier protein] + Malonyl-[acyl-carrier protein] <=> Acetoacetyl-[acp]. Acetyl-[acyl-carrier protein] + Malonyl-[acyl-carrier protein] <=> Acetoacetyl-[acp] + CO2 + Acyl-carrier protein (R04355, EC 2.3.1.179, 2.3.1.41). Catalysed by 3-oxoacyl-[acyl-carrier-protein] synthase I: Cseg_4169; 3-oxoacyl-[acyl-carrier-protein] synthase II: Cseg_2301.
(2) Acetoacetyl-[acp] <=> (3R)-3-Hydroxybutanoyl-[acyl-carrier protein]. (3R)-3-Hydroxybutanoyl-[acyl-carrier protein] + NADP+ <=> Acetoacetyl-[acp] + NADPH + H+ (R04533, EC 1.1.1.100). Catalysed by 3-oxoacyl-[acyl-carrier protein] reductase: Cseg_0525, Cseg_0778, Cseg_1724, Cseg_1746, Cseg_2303, Cseg_2438, Cseg_3217.
(3) (3R)-3-Hydroxybutanoyl-[acyl-carrier protein] <=> But-2-enoyl-[acyl-carrier protein]. (3R)-3-Hydroxybutanoyl-[acyl-carrier protein] <=> But-2-enoyl-[acyl-carrier protein] + H2O (R04428, EC 4.2.1.59). Catalysed by 3-hydroxyacyl-[acyl-carrier protein] dehydratase / trans-2-decenoyl-[acyl-carrier protein] isomerase: Cseg_4170; 3-hydroxyacyl-[acyl-carrier-protein] dehydratase: Cseg_2199.
(4) But-2-enoyl-[acyl-carrier protein] <=> Butyryl-[acp]. Butyryl-[acp] + NAD+ <=> But-2-enoyl-[acyl-carrier protein] + NADH + H+ (R04429, EC 1.3.1.9). Catalysed by enoyl-[acyl-carrier protein] reductase I: Cseg_4168; enoyl-[acyl-carrier protein] reductase II: Cseg_0318, Cseg_2633. Alternatively: Butyryl-[acp] + NADP+ <=> But-2-enoyl-[acyl-carrier protein] + NADPH + H+ (R04430, EC 1.3.1.10). Catalysed by enoyl-[acyl-carrier protein] reductase I: Cseg_4168.
(5) Butyryl-[acp] + Malonyl-[acyl-carrier protein] <=> 3-Oxohexanoyl-[acp]. Butyryl-[acp] + Malonyl-[acyl-carrier protein] <=> 3-Oxohexanoyl-[acp] + CO2 + Acyl-carrier protein (R04952, EC 2.3.1.179, 2.3.1.41). Catalysed by 3-oxoacyl-[acyl-carrier-protein] synthase I: Cseg_4169; 3-oxoacyl-[acyl-carrier-protein] synthase II: Cseg_2301.
(6) 3-Oxohexanoyl-[acp] <=> (3R)-3-Hydroxyhexanoyl-[acyl-carrier protein]. (3R)-3-Hydroxyhexanoyl-[acyl-carrier protein] + NADP+ <=> 3-Oxohexanoyl-[acp] + NADPH + H+ (R04953, EC 1.1.1.100). Catalysed by 3-oxoacyl-[acyl-carrier protein] reductase: Cseg_0525, Cseg_0778, Cseg_1724, Cseg_1746, Cseg_2303, Cseg_2438, Cseg_3217.
(7) (3R)-3-Hydroxyhexanoyl-[acyl-carrier protein] <=> trans-Hex-2-enoyl-[acp]. (3R)-3-Hydroxyhexanoyl-[acyl-carrier protein] <=> trans-Hex-2-enoyl-[acp] + H2O (R04954, EC 4.2.1.59). Catalysed by 3-hydroxyacyl-[acyl-carrier protein] dehydratase / trans-2-decenoyl-[acyl-carrier protein] isomerase: Cseg_4170; 3-hydroxyacyl-[acyl-carrier-protein] dehydratase: Cseg_2199.
(8) trans-Hex-2-enoyl-[acp] <=> Hexanoyl-[acp]. Hexanoyl-[acp] + NAD+ <=> trans-Hex-2-enoyl-[acp] + NADH + H+ (R04955, EC 1.3.1.9). Catalysed by enoyl-[acyl-carrier protein] reductase I: Cseg_4168; enoyl-[acyl-carrier protein] reductase II: Cseg_0318, Cseg_2633. Alternatively: Hexanoyl-[acp] + NADP+ <=> trans-Hex-2-enoyl-[acp] + NADPH + H+ (R04956, EC 1.3.1.10). Catalysed by enoyl-[acyl-carrier protein] reductase I: Cseg_4168.
(9) Hexanoyl-[acp] + Malonyl-[acyl-carrier protein] <=> 3-Oxooctanoyl-[acp]. Hexanoyl-[acp] + Malonyl-[acyl-carrier protein] <=> 3-Oxooctanoyl-[acp] + CO2 + Acyl-carrier protein (R04957, EC 2.3.1.179, 2.3.1.41). Catalysed by 3-oxoacyl-[acyl-carrier-protein] synthase I: Cseg_4169; 3-oxoacyl-[acyl-carrier-protein] synthase II: Cseg_2301.
(10) 3-Oxooctanoyl-[acp] <=> (3R)-3-Hydroxyoctanoyl-[acyl-carrier protein]. (3R)-3-Hydroxyoctanoyl-[acyl-carrier protein] + NADP+ <=> 3-Oxooctanoyl-[acp] + NADPH + H+ (R04536, EC 1.1.1.100). Catalysed by 3-oxoacyl-[acyl-carrier protein] reductase: Cseg_0525, Cseg_0778, Cseg_1724, Cseg_1746, Cseg_2303, Cseg_2438, Cseg_3217.
(11) (3R)-3-Hydroxyoctanoyl-[acyl-carrier protein] <=> trans-Oct-2-enoyl-[acp]. (3R)-3-Hydroxyoctanoyl-[acyl-carrier protein] <=> trans-Oct-2-enoyl-[acp] + H2O (R04537, EC 4.2.1.59). Catalysed by 3-hydroxyacyl-[acyl-carrier protein] dehydratase / trans-2-decenoyl-[acyl-carrier protein] isomerase: Cseg_4170; 3-hydroxyacyl-[acyl-carrier-protein] dehydratase: Cseg_2199.
(12) trans-Oct-2-enoyl-[acp] <=> Octanoyl-[acp]. Octanoyl-[acp] + NAD+ <=> trans-Oct-2-enoyl-[acp] + NADH + H+ (R04958, EC 1.3.1.9). Catalysed by enoyl-[acyl-carrier protein] reductase I: Cseg_4168; enoyl-[acyl-carrier protein] reductase II: Cseg_0318, Cseg_2633. Alternatively: Octanoyl-[acp] + NADP+ <=> trans-Oct-2-enoyl-[acp] + NADPH + H+ (R04959, EC 1.3.1.10). Catalysed by enoyl-[acyl-carrier protein] reductase I: Cseg_4168.
(13) Octanoyl-[acp] + Malonyl-[acyl-carrier protein] <=> 3-Oxodecanoyl-[acp]. Octanoyl-[acp] + Malonyl-[acyl-carrier protein] <=> 3-Oxodecanoyl-[acp] + CO2 + Acyl-carrier protein (R04960, EC 2.3.1.179, 2.3.1.41). Catalysed by 3-oxoacyl-[acyl-carrier-protein] synthase I: Cseg_4169; 3-oxoacyl-[acyl-carrier-protein] synthase II: Cseg_2301.
(14) 3-Oxodecanoyl-[acp] <=> (3R)-3-Hydroxydecanoyl-[acyl-carrier protein]. (3R)-3-Hydroxydecanoyl-[acyl-carrier protein] + NADP+ <=> 3-Oxodecanoyl-[acp] + NADPH (R04534, EC 1.1.1.100). Catalysed by 3-oxoacyl-[acyl-carrier protein] reductase: Cseg_0525, Cseg_0778, Cseg_1724, Cseg_1746, Cseg_2303, Cseg_2438, Cseg_3217.
(15) (3R)-3-Hydroxydecanoyl-[acyl-carrier protein] <=> trans-Dec-2-enoyl-[acp]. (3R)-3-Hydroxydecanoyl-[acyl-carrier protein] <=> trans-Dec-2-enoyl-[acp] + H2O (R04535, EC 4.2.1.59). Catalysed by 3-hydroxyacyl-[acyl-carrier protein] dehydratase / trans-2-decenoyl-[acyl-carrier protein] isomerase: Cseg_4170; 3-hydroxyacyl-[acyl-carrier-protein] dehydratase: Cseg_2199.
(16) trans-Dec-2-enoyl-[acp] <=> Decanoyl-[acp]. Decanoyl-[acp] + NAD+ <=> trans-Dec-2-enoyl-[acp] + NADH + H+ (R04961, EC 1.3.1.9). Catalysed by enoyl-[acyl-carrier protein] reductase I: Cseg_4168; enoyl-[acyl-carrier protein] reductase II: Cseg_0318, Cseg_2633. Alternatively: Decanoyl-[acp] + NADP+ <=> trans-Dec-2-enoyl-[acp] + NADPH + H+ (R04962, EC 1.3.1.10). Catalysed by enoyl-[acyl-carrier protein] reductase I: Cseg_4168.
(17) Decanoyl-[acp] + Malonyl-[acyl-carrier protein] <=> 3-Oxododecanoyl-[acp]. Decanoyl-[acp] + Malonyl-[acyl-carrier protein] <=> 3-Oxododecanoyl-[acp] + CO2 + Acyl-carrier protein (R04963, EC 2.3.1.179, 2.3.1.41). Catalysed by 3-oxoacyl-[acyl-carrier-protein] synthase I: Cseg_4169; 3-oxoacyl-[acyl-carrier-protein] synthase II: Cseg_2301.
(18) 3-Oxododecanoyl-[acp] <=> (3R)-3-Hydroxydodecanoyl-[acyl-carrier protein]. (3R)-3-Hydroxydodecanoyl-[acyl-carrier protein] + NADP+ <=> 3-Oxododecanoyl-[acp] + NADPH + H+ (R04964, EC 1.1.1.100). Catalysed by 3-oxoacyl-[acyl-carrier protein] reductase: Cseg_0525, Cseg_0778, Cseg_1724, Cseg_1746, Cseg_2303, Cseg_2438, Cseg_3217.
(19) (3R)-3-Hydroxydodecanoyl-[acyl-carrier protein] <=> trans-Dodec-2-enoyl-[acp]. (3R)-3-Hydroxydodecanoyl-[acyl-carrier protein] <=> trans-Dodec-2-enoyl-[acp] + H2O (R04965, EC 4.2.1.59). Catalysed by 3-hydroxyacyl-[acyl-carrier protein] dehydratase / trans-2-decenoyl-[acyl-carrier protein] isomerase: Cseg_4170; 3-hydroxyacyl-[acyl-carrier-protein] dehydratase: Cseg_2199.
(20) trans-Dodec-2-enoyl-[acp] <=> Dodecanoyl-[acyl-carrier protein]. Dodecanoyl-[acyl-carrier protein] + NAD+ <=> trans-Dodec-2-enoyl-[acp] + NADH + H+ (R04724, EC 1.3.1.9). Catalysed by enoyl-[acyl-carrier protein] reductase I: Cseg_4168; enoyl-[acyl-carrier protein] reductase II: Cseg_0318, Cseg_2633. Alternatively: Dodecanoyl-[acyl-carrier protein] + NADP+ <=> trans-Dodec-2-enoyl-[acp] + NADPH + H+ (R04725, EC 1.3.1.10). Catalysed by enoyl-[acyl-carrier protein] reductase I: Cseg_4168.
(21) Dodecanoyl-[acyl-carrier protein] + Malonyl-[acyl-carrier protein] <=> 3-Oxotetradecanoyl-[acp]. Dodecanoyl-[acyl-carrier protein] + Malonyl-[acyl-carrier protein] <=> 3-Oxotetradecanoyl-[acp] + CO2 + Acyl-carrier protein (R04726, EC 2.3.1.179, 2.3.1.41). Catalysed by 3-oxoacyl-[acyl-carrier-protein] synthase I: Cseg_4169; 3-oxoacyl-[acyl-carrier-protein] synthase II: Cseg_2301.
(22) 3-Oxotetradecanoyl-[acp] <=> (3R)-3-Hydroxytetradecanoyl-[acyl-carrier protein]. (3R)-3-Hydroxytetradecanoyl-[acyl-carrier protein] + NADP+ <=> 3-Oxotetradecanoyl-[acp] + NADPH + H+ (R04566, EC 1.1.1.100). Catalysed by 3-oxoacyl-[acyl-carrier protein] reductase: Cseg_0525, Cseg_0778, Cseg_1724, Cseg_1746, Cseg_2303, Cseg_2438, Cseg_3217.
(23) (3R)-3-Hydroxytetradecanoyl-[acyl-carrier protein] <=> trans-Tetradec-2-enoyl-[acp]. (3R)-3-Hydroxytetradecanoyl-[acyl-carrier protein] <=> trans-Tetradec-2-enoyl-[acp] + H2O (R04568, EC 4.2.1.59). Catalysed by 3-hydroxyacyl-[acyl-carrier protein] dehydratase / trans-2-decenoyl-[acyl-carrier protein] isomerase: Cseg_4170; 3-hydroxyacyl-[acyl-carrier-protein] dehydratase: Cseg_2199.
(24) trans-Tetradec-2-enoyl-[acp] <=> Tetradecanoyl-[acp]. Tetradecanoyl-[acp] + NAD+ <=> trans-Tetradec-2-enoyl-[acp] + NADH + H+ (R04966, EC 1.3.1.9). Catalysed by enoyl-[acyl-carrier protein] reductase I: Cseg_4168; enoyl-[acyl-carrier protein] reductase II: Cseg_0318, Cseg_2633. Alternatively: Tetradecanoyl-[acp] + NADP+ <=> trans-Tetradec-2-enoyl-[acp] + NADPH + H+ (R04967, EC 1.3.1.10). Catalysed by enoyl-[acyl-carrier protein] reductase I: Cseg_4168.
(25) Tetradecanoyl-[acp] + Malonyl-[acyl-carrier protein] <=> 3-Oxohexadecanoyl-[acp]. Tetradecanoyl-[acp] + Malonyl-[acyl-carrier protein] <=> 3-Oxohexadecanoyl-[acp] + CO2 + Acyl-carrier protein (R04968, EC 2.3.1.179, 2.3.1.41). Catalysed by 3-oxoacyl-[acyl-carrier-protein] synthase I: Cseg_4169; 3-oxoacyl-[acyl-carrier-protein] synthase II: Cseg_2301.
(26) 3-Oxohexadecanoyl-[acp] <=> (3R)-3-Hydroxypalmitoyl-[acyl-carrier protein]. (3R)-3-Hydroxypalmitoyl-[acyl-carrier protein] + NADP+ <=> 3-Oxohexadecanoyl-[acp] + NADPH + H+ (R04543, EC 1.1.1.100). Catalysed by 3-oxoacyl-[acyl-carrier protein] reductase: Cseg_0525, Cseg_0778, Cseg_1724, Cseg_1746, Cseg_2303, Cseg_2438, Cseg_3217.
(27) (3R)-3-Hydroxypalmitoyl-[acyl-carrier protein] <=> trans-Hexadec-2-enoyl-[acp]. (3R)-3-Hydroxypalmitoyl-[acyl-carrier protein] <=> trans-Hexadec-2-enoyl-[acp] + H2O (R04544, EC 4.2.1.59). Catalysed by 3-hydroxyacyl-[acyl-carrier protein] dehydratase / trans-2-decenoyl-[acyl-carrier protein] isomerase: Cseg_4170; 3-hydroxyacyl-[acyl-carrier-protein] dehydratase: Cseg_2199.
(28) trans-Hexadec-2-enoyl-[acp] <=> Hexadecanoyl-[acp]. Hexadecanoyl-[acp] + NAD+ <=> trans-Hexadec-2-enoyl-[acp] + NADH + H+ (R04969, EC 1.3.1.9). Catalysed by enoyl-[acyl-carrier protein] reductase I: Cseg_4168; enoyl-[acyl-carrier protein] reductase II: Cseg_0318, Cseg_2633. Alternatively: Hexadecanoyl-[acp] + NADP+ <=> trans-Hexadec-2-enoyl-[acp] + NADPH + H+ (R04970, EC 1.3.1.10). Catalysed by enoyl-[acyl-carrier protein] reductase I: Cseg_4168.

Reaction sequence 2
(1) Palmitoyl-CoA <=> trans-Hexadec-2-enoyl-CoA. Palmitoyl-CoA + FAD <=> trans-Hexadec-2-enoyl-CoA + FADH2 (R01279, EC 1.3.8.7, 1.3.8.8). Catalysed by acyl-CoA dehydrogenase: Cseg_1238, Cseg_3107, Cseg_3689; long-chain-acyl-CoA dehydrogenase: Cseg_0074.
(2) trans-Hexadec-2-enoyl-CoA <=> (S)-3-Hydroxyhexadecanoyl-CoA. (S)-3-Hydroxyhexadecanoyl-CoA <=> trans-Hexadec-2-enoyl-CoA + H2O (R04738, EC 4.2.1.17). Catalysed by enoyl-CoA hydratase: Cseg_1652, Cseg_1964, Cseg_3787, Cseg_4266.
(3) (S)-3-Hydroxyhexadecanoyl-CoA <=> 3-Oxopalmitoyl-CoA. (S)-3-Hydroxyhexadecanoyl-CoA + NAD+ <=> 3-Oxopalmitoyl-CoA + NADH + H+ (R04737, EC 1.1.1.35). Catalysed by 3-hydroxyacyl-CoA dehydrogenase: Cseg_0771.
(4) 3-Oxopalmitoyl-CoA <=> Tetradecanoyl-CoA + Acetyl-CoA. Tetradecanoyl-CoA + Acetyl-CoA <=> CoA + 3-Oxopalmitoyl-CoA (R03991, EC 2.3.1.16). Catalysed by acetyl-CoA acyltransferase: Cseg_0226, Cseg_2368, Cseg_2529, Cseg_3584.
(5) Tetradecanoyl-CoA <=> trans-Tetradec-2-enoyl-CoA. Tetradecanoyl-CoA + FAD <=> trans-Tetradec-2-enoyl-CoA + FADH2 (R03990, EC 1.3.8.7, 1.3.8.8). Catalysed by acyl-CoA dehydrogenase: Cseg_1238, Cseg_3107, Cseg_3689; long-chain-acyl-CoA dehydrogenase: Cseg_0074.
(6) trans-Tetradec-2-enoyl-CoA <=> (S)-3-Hydroxytetradecanoyl-CoA. (S)-3-Hydroxytetradecanoyl-CoA <=> trans-Tetradec-2-enoyl-CoA + H2O (R04740, EC 4.2.1.17). Catalysed by enoyl-CoA hydratase: Cseg_1652, Cseg_1964, Cseg_3787, Cseg_4266.
(7) (S)-3-Hydroxytetradecanoyl-CoA <=> 3-Oxotetradecanoyl-CoA. (S)-3-Hydroxytetradecanoyl-CoA + NAD+ <=> 3-Oxotetradecanoyl-CoA + NADH (R04739, EC 1.1.1.35). Catalysed by 3-hydroxyacyl-CoA dehydrogenase: Cseg_0771.
(8) 3-Oxotetradecanoyl-CoA <=> Lauroyl-CoA + Acetyl-CoA. Lauroyl-CoA + Acetyl-CoA <=> CoA + 3-Oxotetradecanoyl-CoA (R03858, EC 2.3.1.16). Catalysed by acetyl-CoA acyltransferase: Cseg_0226, Cseg_2368, Cseg_2529, Cseg_3584.
(9) Lauroyl-CoA <=> 2-trans-Dodecenoyl-CoA. Lauroyl-CoA + FAD <=> 2-trans-Dodecenoyl-CoA + FADH2 (R03857, EC 1.3.8.7, 1.3.8.8). Catalysed by acyl-CoA dehydrogenase: Cseg_1238, Cseg_3107, Cseg_3689; long-chain-acyl-CoA dehydrogenase: Cseg_0074.
(10) 2-trans-Dodecenoyl-CoA <=> (S)-3-Hydroxydodecanoyl-CoA. (S)-3-Hydroxydodecanoyl-CoA <=> 2-trans-Dodecenoyl-CoA + H2O (R04170, EC 4.2.1.17). Catalysed by enoyl-CoA hydratase: Cseg_1652, Cseg_1964, Cseg_3787, Cseg_4266.
(11) (S)-3-Hydroxydodecanoyl-CoA <=> 3-Oxododecanoyl-CoA. (S)-3-Hydroxydodecanoyl-CoA + NAD+ <=> 3-Oxododecanoyl-CoA + NADH + H+ (R04741, EC 1.1.1.35). Catalysed by 3-hydroxyacyl-CoA dehydrogenase: Cseg_0771.
(12) 3-Oxododecanoyl-CoA <=> Decanoyl-CoA + Acetyl-CoA. Decanoyl-CoA + Acetyl-CoA <=> CoA + 3-Oxododecanoyl-CoA (R04742, EC 2.3.1.16). Catalysed by acetyl-CoA acyltransferase: Cseg_0226, Cseg_2368, Cseg_2529, Cseg_3584.
(13) Decanoyl-CoA <=> trans-Dec-2-enoyl-CoA. Decanoyl-CoA + FAD <=> trans-Dec-2-enoyl-CoA + FADH2 (R04754, EC 1.3.8.7, 1.3.8.8). Catalysed by acyl-CoA dehydrogenase: Cseg_1238, Cseg_3107, Cseg_3689; long-chain-acyl-CoA dehydrogenase: Cseg_0074.
(14) trans-Dec-2-enoyl-CoA <=> (S)-Hydroxydecanoyl-CoA. (S)-Hydroxydecanoyl-CoA <=> trans-Dec-2-enoyl-CoA + H2O (R04744, EC 4.2.1.17). Catalysed by enoyl-CoA hydratase: Cseg_1652, Cseg_1964, Cseg_3787, Cseg_4266.
(15) (S)-Hydroxydecanoyl-CoA <=> 3-Oxodecanoyl-CoA. (S)-Hydroxydecanoyl-CoA + NAD+ <=> 3-Oxodecanoyl-CoA + NADH + H+ (R04743, EC 1.1.1.35). Catalysed by 3-hydroxyacyl-CoA dehydrogenase: Cseg_0771.
(16) 3-Oxodecanoyl-CoA <=> Octanoyl-CoA + Acetyl-CoA. Octanoyl-CoA + Acetyl-CoA <=> CoA + 3-Oxodecanoyl-CoA (R03778, EC 2.3.1.16). Catalysed by acetyl-CoA acyltransferase: Cseg_0226, Cseg_2368, Cseg_2529, Cseg_3584.
(17) Octanoyl-CoA <=> trans-Oct-2-enoyl-CoA. Octanoyl-CoA + FAD <=> trans-Oct-2-enoyl-CoA + FADH2 (R03777, EC 1.3.8.7, 1.3.8.8). Catalysed by acyl-CoA dehydrogenase: Cseg_1238, Cseg_3107, Cseg_3689; long-chain-acyl-CoA dehydrogenase: Cseg_0074.
(18) trans-Oct-2-enoyl-CoA <=> (S)-3-Hydroxyoctanoyl-CoA. (S)-3-Hydroxyoctanoyl-CoA <=> trans-Oct-2-enoyl-CoA + H2O (R04746, EC 4.2.1.17). Catalysed by enoyl-CoA hydratase: Cseg_1652, Cseg_1964, Cseg_3787, Cseg_4266.
(19) (S)-3-Hydroxyoctanoyl-CoA <=> 3-Oxooctanoyl-CoA. (S)-3-Hydroxyoctanoyl-CoA + NAD+ <=> 3-Oxooctanoyl-CoA + NADH + H+ (R04745, EC 1.1.1.35). Catalysed by 3-hydroxyacyl-CoA dehydrogenase: Cseg_0771.
(20) 3-Oxooctanoyl-CoA <=> Hexanoyl-CoA + Acetyl-CoA. Hexanoyl-CoA + Acetyl-CoA <=> CoA + 3-Oxooctanoyl-CoA (R04747, EC 2.3.1.16). Catalysed by acetyl-CoA acyltransferase: Cseg_0226, Cseg_2368, Cseg_2529, Cseg_3584.
(21) Hexanoyl-CoA <=> trans-Hex-2-enoyl-CoA. Hexanoyl-CoA + FAD <=> trans-Hex-2-enoyl-CoA + FADH2 (R04751, EC 1.3.8.7, 1.3.8.8). Catalysed by acyl-CoA dehydrogenase: Cseg_1238, Cseg_3107, Cseg_3689; long-chain-acyl-CoA dehydrogenase: Cseg_0074.
(22) trans-Hex-2-enoyl-CoA <=> (S)-Hydroxyhexanoyl-CoA. (S)-Hydroxyhexanoyl-CoA <=> trans-Hex-2-enoyl-CoA + H2O (R04749, EC 4.2.1.17). Catalysed by enoyl-CoA hydratase: Cseg_1652, Cseg_1964, Cseg_3787, Cseg_4266.
(23) (S)-Hydroxyhexanoyl-CoA <=> 3-Oxohexanoyl-CoA. (S)-Hydroxyhexanoyl-CoA + NAD+ <=> 3-Oxohexanoyl-CoA + NADH + H+ (R04748, EC 1.1.1.35). Catalysed by 3-hydroxyacyl-CoA dehydrogenase: Cseg_0771.
(24) 3-Oxohexanoyl-CoA <=> Butanoyl-CoA + Acetyl-CoA. Acetyl-CoA + Butanoyl-CoA <=> CoA + 3-Oxohexanoyl-CoA (R01177, EC 2.3.1.16, 2.3.1.9). Catalysed by acetyl-CoA C-acetyltransferase: Cseg_0072, Cseg_0226, Cseg_0389, Cseg_0392, Cseg_0849, Cseg_1914, Cseg_2255, Cseg_2368, Cseg_2529, Cseg_3393, Cseg_3584.
(25) Butanoyl-CoA <=> Crotonoyl-CoA. Butanoyl-CoA + FAD <=> FADH2 + Crotonoyl-CoA (R01175, EC 1.3.8.7). Catalysed by acyl-CoA dehydrogenase: Cseg_1238, Cseg_3107, Cseg_3689.
(26) Crotonoyl-CoA <=> (S)-3-Hydroxybutanoyl-CoA. (S)-3-Hydroxybutanoyl-CoA <=> Crotonoyl-CoA + H2O (R03026, EC 4.2.1.17). Catalysed by enoyl-CoA hydratase: Cseg_1652, Cseg_1964, Cseg_3787, Cseg_4266.
(27) (S)-3-Hydroxybutanoyl-CoA <=> Acetoacetyl-CoA. (S)-3-Hydroxybutanoyl-CoA + NAD+ <=> Acetoacetyl-CoA + NADH + H+ (R01975, EC 1.1.1.35). Catalysed by 3-hydroxyacyl-CoA dehydrogenase: Cseg_0771.
(28) Acetoacetyl-CoA <=> Acetyl-CoA. 2 Acetyl-CoA <=> CoA + Acetoacetyl-CoA (R00238, EC 2.3.1.16, 2.3.1.9). Catalysed by acetyl-CoA C-acetyltransferase: Cseg_0072, Cseg_0226, Cseg_0389, Cseg_0392, Cseg_0849, Cseg_1914, Cseg_2255, Cseg_2368, Cseg_2529, Cseg_3393, Cseg_3584.

Reaction sequence 3 (genes listed for only part of it)
(1) GTP <=> Formamidopyrimidine nucleoside triphosphate. GTP + H2O <=> Formamidopyrimidine nucleoside triphosphate (R00428, EC 3.5.4.16). Catalysed by GTP cyclohydrolase IA: Cseg_0523.
(2) Formamidopyrimidine nucleoside triphosphate <=> 2,5-Diaminopyrimidine nucleoside triphosphate. Formamidopyrimidine nucleoside triphosphate + H2O <=> 2,5-Diaminopyrimidine nucleoside triphosphate + Formate (R05046, EC 3.5.4.16). Catalysed by GTP cyclohydrolase IA: Cseg_0523.
(3) 2,5-Diaminopyrimidine nucleoside triphosphate <=> 2,5-Diamino-6-(5'-triphosphoryl-3',4'-trihydroxy-2'-oxopentyl)-amino-4-oxopyrimidine (R05048, EC 3.5.4.16). Catalysed by GTP cyclohydrolase IA: Cseg_0523.
(4) 2,5-Diamino-6-(5'-triphosphoryl-3',4'-trihydroxy-2'-oxopentyl)-amino-4-oxopyrimidine <=> 7,8-Dihydroneopterin 3'-triphosphate. 7,8-Dihydroneopterin 3'-triphosphate + H2O <=> 2,5-Diamino-6-(5'-triphosphoryl-3',4'-trihydroxy-2'-oxopentyl)-amino-4-oxopyrimidine (R04639, EC 3.5.4.16). Catalysed by GTP cyclohydrolase IA: Cseg_0523.
(5) 7,8-Dihydroneopterin 3'-triphosphate <=> Dihydroneopterin phosphate. Reaction R04638. No gene is listed for this step.
(6) Dihydroneopterin phosphate <=> 7,8-Dihydroneopterin. Reaction R04621. No gene is listed for this step.
Alternative to steps 5-6: 7,8-Dihydroneopterin 3'-triphosphate <=> 7,8-Dihydroneopterin. 7,8-Dihydroneopterin 3'-triphosphate + 3 H2O <=> 7,8-Dihydroneopterin + 3 Orthophosphate (R04620, EC 3.1.3.1). Catalysed by alkaline phosphatase: Cseg_1675; alkaline phosphatase D: Cseg_0519, Cseg_2639.
(7) 7,8-Dihydroneopterin <=> 6-(Hydroxymethyl)-7,8-dihydropterin. 7,8-Dihydroneopterin <=> Glycolaldehyde + 6-(Hydroxymethyl)-7,8-dihydropterin (R03504, EC 4.1.2.25). Catalysed by 7,8-dihydroneopterin aldolase/epimerase/oxygenase: Cseg_0578.
(8) 6-(Hydroxymethyl)-7,8-dihydropterin <=> 6-Hydroxymethyl-7,8-dihydropterin diphosphate. ATP + 6-(Hydroxymethyl)-7,8-dihydropterin <=> AMP + 6-Hydroxymethyl-7,8-dihydropterin diphosphate (R03503, EC 2.7.6.3). Catalysed by 2-amino-4-hydroxy-6-hydroxymethyldihydropteridine diphosphokinase: Cseg_2655.
(9) From the product of step 7: 6-(Hydroxymethyl)-7,8-dihydropterin <=> Dihydropteroate. 6-(Hydroxymethyl)-7,8-dihydropterin + 4-Aminobenzoate <=> Dihydropteroate + H2O (R03066, EC 2.5.1.15). Catalysed by dihydropteroate synthase: Cseg_0695.
(10) From the product of step 8: 6-Hydroxymethyl-7,8-dihydropterin diphosphate <=> Dihydropteroate. 6-Hydroxymethyl-7,8-dihydropterin diphosphate + 4-Aminobenzoate <=> Diphosphate + Dihydropteroate (R03067, EC 2.5.1.15). Catalysed by dihydropteroate synthase: Cseg_0695.
(11) Dihydropteroate <=> Dihydrofolate. ATP + Dihydropteroate + L-Glutamate <=> ADP + Orthophosphate + Dihydrofolate (R02237, EC 6.3.2.12, 6.3.2.17). Catalysed by dihydrofolate synthase / folylpolyglutamate synthase: Cseg_0144.
(12) Dihydrofolate <=> Tetrahydrofolate. Tetrahydrofolate + NAD+ <=> Dihydrofolate + NADH + H+ (R00936, EC 1.5.1.3). Catalysed by dihydrofolate reductase: Cseg_1294. Alternatively: Tetrahydrofolate + NADP+ <=> Dihydrofolate + NADPH + H+ (R00939, EC 1.5.1.3). Catalysed by dihydrofolate reductase: Cseg_1294.

Reaction sequence 4
(1) Pyruvate <=> (S)-2-Acetolactate. (S)-2-Acetolactate + CO2 <=> 2 Pyruvate (R00226, EC 2.2.1.6). Catalysed by acetolactate synthase I/II/III large subunit: Cseg_0371, Cseg_1322; acetolactate synthase I/III small subunit: Cseg_1321.
(2) (S)-2-Acetolactate <=> 3-Hydroxy-3-methyl-2-oxobutanoic acid (R05071, EC 1.1.1.86). Catalysed by ketol-acid reductoisomerase: Cseg_1300.
(3) 3-Hydroxy-3-methyl-2-oxobutanoic acid => (R)-2,3-Dihydroxy-3-methylbutanoate. (R)-2,3-Dihydroxy-3-methylbutanoate + NADP+ <=> 3-Hydroxy-3-methyl-2-oxobutanoic acid + NADPH + H+ (R04440, EC 1.1.1.86). Catalysed by ketol-acid reductoisomerase: Cseg_1300.
Alternative to steps 2-3: (S)-2-Acetolactate => (R)-2,3-Dihydroxy-3-methylbutanoate. (R)-2,3-Dihydroxy-3-methylbutanoate + NADP+ <=> (S)-2-Acetolactate + NADPH + H+ (R04439, EC 1.1.1.86). Catalysed by ketol-acid reductoisomerase: Cseg_1300.
(4) (R)-2,3-Dihydroxy-3-methylbutanoate <=> 3-Methyl-2-oxobutanoic acid. (R)-2,3-Dihydroxy-3-methylbutanoate <=> 3-Methyl-2-oxobutanoic acid + H2O (R04441, EC 4.2.1.9). Catalysed by dihydroxy-acid dehydratase: Cseg_0716.
(5) 3-Methyl-2-oxobutanoic acid <=> L-Valine. L-Valine + 2-Oxoglutarate <=> 3-Methyl-2-oxobutanoic acid + L-Glutamate (R01214, EC 2.6.1.42). Catalysed by branched-chain amino acid aminotransferase: Cseg_0565.
(6) New starting compound: 2-Oxobutanoate <=> (S)-2-Aceto-2-hydroxybutanoate. Pyruvate + 2-Oxobutanoate <=> (S)-2-Aceto-2-hydroxybutanoate + CO2 (R08648, EC 2.2.1.6). Catalysed by acetolactate synthase I/II/III large subunit: Cseg_0371, Cseg_1322; acetolactate synthase I/III small subunit: Cseg_1321.
(7) (S)-2-Aceto-2-hydroxybutanoate <=> (R)-3-Hydroxy-3-methyl-2-oxopentanoate (R05069, EC 1.1.1.86). Catalysed by ketol-acid reductoisomerase: Cseg_1300.
(8) (R)-3-Hydroxy-3-methyl-2-oxopentanoate => (R)-2,3-Dihydroxy-3-methylpentanoate. (R)-2,3-Dihydroxy-3-methylpentanoate + NADP+ <=> (R)-3-Hydroxy-3-methyl-2-oxopentanoate + NADPH + H+ (R05068, EC 1.1.1.86). Catalysed by ketol-acid reductoisomerase: Cseg_1300.
(9) (R)-2,3-Dihydroxy-3-methylpentanoate <=> (S)-3-Methyl-2-oxopentanoic acid. (R)-2,3-Dihydroxy-3-methylpentanoate <=> (S)-3-Methyl-2-oxopentanoic acid + H2O (R05070, EC 4.2.1.9). Catalysed by dihydroxy-acid dehydratase: Cseg_0716.
(10) (S)-3-Methyl-2-oxopentanoic acid <=> L-Isoleucine. L-Isoleucine + 2-Oxoglutarate <=> (S)-3-Methyl-2-oxopentanoic acid + L-Glutamate (R02199, EC 2.6.1.42). Catalysed by branched-chain amino acid aminotransferase: Cseg_0565.

Reaction sequence 5
(1) 5-Phospho-alpha-D-ribose 1-diphosphate + L-Glutamine <=> 5-Phosphoribosylamine. 5-Phosphoribosylamine + Diphosphate + L-Glutamate <=> L-Glutamine + 5-Phospho-alpha-D-ribose 1-diphosphate + H2O (R01072, EC 2.4.2.14). Catalysed by amidophosphoribosyltransferase: Cseg_2318.
(2) 5-Phosphoribosylamine <=> 5'-Phosphoribosylglycinamide. ATP + 5-Phosphoribosylamine + Glycine <=> ADP + Orthophosphate + 5'-Phosphoribosylglycinamide (R04144, EC 6.3.4.13). Catalysed by phosphoribosylamine---glycine ligase: Cseg_3858.
(3) 5'-Phosphoribosylglycinamide <=> 5'-Phosphoribosyl-N-formylglycinamide. 10-Formyltetrahydrofolate + 5'-Phosphoribosylglycinamide <=> Tetrahydrofolate + 5'-Phosphoribosyl-N-formylglycinamide (R04325, EC 2.1.2.2). Catalysed by phosphoribosylglycinamide formyltransferase 1: Cseg_2273.
(4) 5'-Phosphoribosyl-N-formylglycinamide <=> 2-(Formamido)-N1-(5'-phosphoribosyl)acetamidine. ATP + 5'-Phosphoribosyl-N-formylglycinamide + L-Glutamine + H2O <=> ADP + Orthophosphate + 2-(Formamido)-N1-(5'-phosphoribosyl)acetamidine + L-Glutamate (R04463, EC 6.3.5.3). Catalysed by phosphoribosylformylglycinamidine synthase subunit PurS: Cseg_1216; phosphoribosylformylglycinamidine synthase subunit PurQ / glutaminase: Cseg_1211; phosphoribosylformylglycinamidine synthase subunit PurL: Cseg_1207.
(5) 2-(Formamido)-N1-(5'-phosphoribosyl)acetamidine <=> Aminoimidazole ribotide. ATP + 2-(Formamido)-N1-(5'-phosphoribosyl)acetamidine <=> ADP + Orthophosphate + Aminoimidazole ribotide (R04208, EC 6.3.3.1). Catalysed by phosphoribosylformylglycinamidine cyclo-ligase: Cseg_2272.
(6) Aminoimidazole ribotide <=> 5-Carboxyamino-1-(5-phospho-D-ribosyl)imidazole. ATP + Aminoimidazole ribotide + HCO3- <=> ADP + Orthophosphate + 5-Carboxyamino-1-(5-phospho-D-ribosyl)imidazole (R07404, EC 6.3.4.18). Catalysed by 5-(carboxyamino)imidazole ribonucleotide synthase: Cseg_0637.
(7) 5-Carboxyamino-1-(5-phospho-D-ribosyl)imidazole <=> 1-(5-Phospho-D-ribosyl)-5-amino-4-imidazolecarboxylate (R07405, EC 5.4.99.18). Catalysed by 5-(carboxyamino)imidazole ribonucleotide mutase: Cseg_0636.
(8) 1-(5-Phospho-D-ribosyl)-5-amino-4-imidazolecarboxylate <=> 1-(5'-Phosphoribosyl)-5-amino-4-(N-succinocarboxamide)-imidazole. ATP + 1-(5-Phospho-D-ribosyl)-5-amino-4-imidazolecarboxylate + L-Aspartate <=> ADP + Orthophosphate + 1-(5'-Phosphoribosyl)-5-amino-4-(N-succinocarboxamide)-imidazole (R04591, EC 6.3.2.6). Catalysed by phosphoribosylaminoimidazole-succinocarboxamide synthase: Cseg_1217.
(9) 1-(5'-Phosphoribosyl)-5-amino-4-(N-succinocarboxamide)-imidazole <=> 1-(5'-Phosphoribosyl)-5-amino-4-imidazolecarboxamide. 1-(5'-Phosphoribosyl)-5-amino-4-(N-succinocarboxamide)-imidazole <=> Fumarate + 1-(5'-Phosphoribosyl)-5-amino-4-imidazolecarboxamide (R04559, EC 4.3.2.2). Catalysed by adenylosuccinate lyase: Cseg_1222.
(10) 1-(5'-Phosphoribosyl)-5-amino-4-imidazolecarboxamide <=> 1-(5'-Phosphoribosyl)-5-formamido-4-imidazolecarboxamide. 10-Formyltetrahydrofolate + 1-(5'-Phosphoribosyl)-5-amino-4-imidazolecarboxamide <=> Tetrahydrofolate + 1-(5'-Phosphoribosyl)-5-formamido-4-imidazolecarboxamide (R04560, EC 2.1.2.3). Catalysed by phosphoribosylaminoimidazolecarboxamide formyltransferase / IMP cyclohydrolase: Cseg_0081.
(11) 1-(5'-Phosphoribosyl)-5-formamido-4-imidazolecarboxamide <=> IMP. IMP + H2O <=> 1-(5'-Phosphoribosyl)-5-formamido-4-imidazolecarboxamide (R01127, EC 3.5.4.10). Catalysed by phosphoribosylaminoimidazolecarboxamide formyltransferase / IMP cyclohydrolase: Cseg_0081.

Reaction sequence 6
(1) L-Aspartate <=> 4-Phospho-L-aspartate. ATP + L-Aspartate <=> ADP + 4-Phospho-L-aspartate (R00480, EC 2.7.2.4). Catalysed by aspartate kinase: Cseg_0894.
(2) 4-Phospho-L-aspartate <=> L-Aspartate 4-semialdehyde. L-Aspartate 4-semialdehyde + Orthophosphate + NADP+ <=> 4-Phospho-L-aspartate + NADPH + H+ (R02291, EC 1.2.1.11). Catalysed by aspartate-semialdehyde dehydrogenase: Cseg_0221, Cseg_3902.
(3) L-Aspartate 4-semialdehyde <=> (2S,4S)-4-Hydroxy-2,3,4,5-tetrahydrodipicolinate. L-Aspartate 4-semialdehyde + Pyruvate <=> (2S,4S)-4-Hydroxy-2,3,4,5-tetrahydrodipicolinate + H2O (R10147, EC 4.3.3.7). Catalysed by 4-hydroxy-tetrahydrodipicolinate synthase: Cseg_2686.
(4) (2S,4S)-4-Hydroxy-2,3,4,5-tetrahydrodipicolinate <=> 2,3,4,5-Tetrahydrodipicolinate. 2,3,4,5-Tetrahydrodipicolinate + NAD+ + H2O <=> (2S,4S)-4-Hydroxy-2,3,4,5-tetrahydrodipicolinate + NADH + H+ (R04198, EC 1.17.1.8). Catalysed by 4-hydroxy-tetrahydrodipicolinate reductase: Cseg_0132. Alternatively: 2,3,4,5-Tetrahydrodipicolinate + NADP+ + H2O <=> (2S,4S)-4-Hydroxy-2,3,4,5-tetrahydrodipicolinate + NADPH + H+ (R04199, EC 1.17.1.8). Catalysed by 4-hydroxy-tetrahydrodipicolinate reductase: Cseg_0132.
(5) 2,3,4,5-Tetrahydrodipicolinate <=> N-Succinyl-2-L-amino-6-oxoheptanedioate. Succinyl-CoA + 2,3,4,5-Tetrahydrodipicolinate + H2O <=> CoA + N-Succinyl-2-L-amino-6-oxoheptanedioate (R04365, EC 2.3.1.117). Catalysed by 2,3,4,5-tetrahydropyridine-2,6-dicarboxylate N-succinyltransferase: Cseg_3876.
(6) N-Succinyl-2-L-amino-6-oxoheptanedioate <=> N-Succinyl-LL-2,6-diaminoheptanedioate. N-Succinyl-LL-2,6-diaminoheptanedioate + 2-Oxoglutarate <=> N-Succinyl-2-L-amino-6-oxoheptanedioate + L-Glutamate (R04475, EC 2.6.1.17). Catalysed by acetylornithine/N-succinyldiaminopimelate aminotransferase: Cseg_2893; N-succinyldiaminopimelate aminotransferase: Cseg_3627.
(7) N-Succinyl-LL-2,6-diaminoheptanedioate <=> LL-2,6-Diaminoheptanedioate. N-Succinyl-LL-2,6-diaminoheptanedioate + H2O <=> Succinate + LL-2,6-Diaminoheptanedioate (R02734, EC 3.5.1.18). Catalysed by succinyl-diaminopimelate desuccinylase: Cseg_3882.
(8) LL-2,6-Diaminoheptanedioate <=> meso-2,6-Diaminoheptanedioate (R02735, EC 5.1.1.7). Catalysed by diaminopimelate epimerase: Cseg_4195.
(9) meso-2,6-Diaminoheptanedioate <=> L-Lysine. meso-2,6-Diaminoheptanedioate <=> L-Lysine + CO2 (R00451, EC 4.1.1.20). Catalysed by diaminopimelate decarboxylase: Cseg_2864.

Reaction sequence 7
(1) ADP <=> dADP. dADP + Thioredoxin disulfide + H2O <=> Thioredoxin + ADP (R02017, EC 1.17.4.1). Catalysed by ribonucleoside-diphosphate reductase alpha chain: Cseg_2178, Cseg_3036, Cseg_3903; ribonucleoside-diphosphate reductase beta chain: Cseg_3897.

The pathway described above: Metabolic pathways - Caulobacter segnis
KEGG pathway cse01100
Class: Pathway map
